Cardiolipin Biosynthesis CL(16:0/20:4(5Z,8Z,11Z,14Z)/14:0/20:5(5Z,8Z,11Z,14Z,17Z)) (SMP0207388)

Organism: Homo sapiens
Category: Metabolite Pathway / Metabolic

Description
Cardiolipin (CL) is an important component of the inner mitochondrial membrane where it constitutes about 20% of the total lipid composition. It is essential for the optimal function of numerous enzymes that are involved in mitochondrial energy metabolism (Wikipedia). Cardiolipin biosynthesis occurs mainly in the mitochondria, but there also exists an alternative synthesis route for CDP-diacylglycerol that takes place in the endoplasmic reticulum. This second route may supplement this pathway. All membrane-localized enzymes are coloured dark green in the image. First, dihydroxyacetone phosphate (or glycerone phosphate) from glycolysis is used by the cytosolic enzyme glycerol-3-phosphate dehydrogenase [NAD(+)] to synthesize sn-glycerol 3-phosphate. Second, the mitochondrial outer membrane enzyme glycerol-3-phosphate acyltransferase esterifies an acyl-group to the sn-1 position of sn-glycerol 3-phosphate to form 1-acyl-sn-glycerol 3-phosphate (lysophosphatidic acid or LPA). Third, the enzyme 1-acyl-sn-glycerol-3-phosphate acyltransferase converts LPA into phosphatidic acid (PA or 1,2-diacyl-sn-glycerol 3-phosphate) by esterifying an acyl-group to the sn-2 position of the glycerol backbone. PA is then transferred to the inner mitochondrial membrane to continue cardiolipin synthesis. Fourth, magnesium-dependent phosphatidate cytidylyltransferase catalyzes the conversion of PA into CDP-diacylglycerol. Fifth, CDP-diacylglycerol--glycerol-3-phosphate 3-phosphatidyltransferase synthesizes phosphatidylglycerophosphate (PGP). Sixth, phosphatidylglycerophosphatase and protein-tyrosine phosphatase dephosphorylates PGP to form phosphatidylglycerol (PG). Last, cardiolipin synthase catalyzes the synthesis of cardiolipin by transferring a phosphatidyl group from a second CDP-diacylglycerol to PG. It requires a divalent metal cation cofactor.

Reactions among these elements
1. Dihydroxyacetone phosphate + NADH => Glycerol 3-phosphate + NAD; catalyst: Glycerol-3-phosphate dehydrogenase [NAD(+)], cytoplasmic (GPD1)
2. LysoPA(16:0/0:0) + Arachidonyl-CoA => PA(16:0/20:4(5Z,8Z,11Z,14Z)) + Coenzyme A; catalyst: 1-Acyl-sn-glycerol-3-phosphate acyltransferase epsilon (AGPAT5)
3. Cytidine triphosphate + PA(16:0/20:4(5Z,8Z,11Z,14Z)) => Pyrophosphate + CDP-DG(16:0/20:4(5Z,8Z,11Z,14Z)); catalyst: Phosphatidate cytidylyltransferase 2 (CDS2)
4. CDP-DG(16:0/20:4(5Z,8Z,11Z,14Z)) + Glycerol 3-phosphate => PGP(16:0/20:4(5Z,8Z,11Z,14Z)) + Cytidine monophosphate; catalyst: CDP-diacylglycerol--glycerol-3-phosphate 3-phosphatidyltransferase, mitochondrial (PGS1)

Proteins
Glycerol-3-phosphate dehydrogenase [NAD(+)], cytoplasmic (GPD1, P21695); 1-Acyl-sn-glycerol-3-phosphate acyltransferase epsilon (AGPAT5, Q9NUQ2); Phosphatidate cytidylyltransferase 2 (CDS2, O95674); CDP-diacylglycerol--glycerol-3-phosphate 3-phosphatidyltransferase, mitochondrial (PGS1, Q32NB8); Phosphatidylglycerophosphatase and protein-tyrosine phosphatase 1 (PTPMT1, Q8WUK0); Cardiolipin synthase (CRLS1, Q9UJA2); Glycerol-3-phosphate acyltransferase

Genes in the diagram
GPAM

Metabolites
Arachidonyl-CoA; CDP-DG(14:0/20:5(5Z,8Z,11Z,14Z,17Z)); CDP-DG(16:0/20:4(5Z,8Z,11Z,14Z)); Coenzyme A; Cytidine monophosphate; Cytidine triphosphate; Dihydroxyacetone phosphate; Glycerol 3-phosphate; Hydrogen Ion; LysoPA(16:0/0:0); NAD; NADH; PA(16:0/20:4(5Z,8Z,11Z,14Z)); PG(16:0/16:0); PGP(16:0/20:4(5Z,8Z,11Z,14Z)); Phosphate; Pyrophosphate; Water

References
PMID 16678169, PMID 21173190, PMID 22409430, PMID 16460752, PMID 24549054, PMID 7772607, PMID 14702039, PMID 17974005